KBase model GCF_000026125.1: Reactions with no subsystem (part 2 of 2)
Organism: Herminiimonas arsenicoxydans
206 reactions and 177 genes.

- 13-methyl-3-hydroxy-tetra-decanoyl-ACP -> H2O + 13-methyl-trans-tetra-dec-2-enoyl-ACP in the cytosol. 13-methyl-3-hydroxy-tetra-decanoyl-ACP hydro-lyase (EC 4.2.1.0), no gene assigned.
- NADH + H+ + 13-methyl-trans-tetra-dec-2-enoyl-ACP -> NAD + 13-methyl-tetra-decanoyl-ACP in the cytosol. 13-methyl-trans-tetra-dec-2-enoyl-ACP:NAD+ oxidoreductase (A-specific) (EC 1.3.1.0), encoded by HEAR_RS10815.
- Malonyl-acyl-carrierprotein- + 13-methyl-tetra-decanoyl-ACP -> CO2 + ACP + 15-methyl-3-oxo-hexa-decanoyl-ACP in the cytosol. 13-methyl-tetra-decanoyl-ACP:malonyl-[acyl-carrier-protein] C-acyltransferase (decarboxylating) (EC 2.3.1.0), encoded by HEAR_RS09640 and HEAR_RS09660.
- NADPH + H+ + 15-methyl-3-oxo-hexa-decanoyl-ACP <-> NADP + 15-methyl-3-hydroxy-hexa-decanoyl-ACP in the cytosol. 15-methyl-3-oxo-hexa-decanoyl-ACP:NADP+ oxidoreductase (EC 1.1.1.0), encoded by HEAR_RS09650.
- 15-methyl-3-hydroxy-hexa-decanoyl-ACP -> H2O + 15-methyl-trans-hexa-dec-2-enoyl-ACP in the cytosol. 15-methyl-3-hydroxy-hexa-decanoyl-ACP hydro-lyase (EC 4.2.1.0), no gene assigned.
- NADH + H+ + 15-methyl-trans-hexa-dec-2-enoyl-ACP -> NAD + 15-methyl-hexa-decanoyl-ACP in the cytosol. 15-methyl-trans-hexa-dec-2-enoyl-ACP:NAD+ oxidoreductase (A-specific) (EC 1.3.1.0), encoded by HEAR_RS10815.
- NADPH + H+ + 4-methyl-3-oxo-pentanoyl-ACP <-> NADP + 4-methyl-3-hydroxy-pentanoyl-ACP in the cytosol. 4-methyl-3-oxo-pentanoyl-ACP:NADP+ oxidoreductase (EC 1.1.1.0), encoded by HEAR_RS09650.
- NADPH + H+ + 4-methyl-3-oxo-hexanoyl-ACP <-> NADP + 4-methyl-3-hydroxy-hexanoyl-ACP in the cytosol. 4-methyl-3-oxo-hexanoyl-ACP:NADP+ oxidoreductase (EC 1.1.1.0), encoded by HEAR_RS09650.
- 4-methyl-3-hydroxy-hexanoyl-ACP -> H2O + 4-methyl-trans-hex-2-enoyl-ACP in the cytosol. 4-methyl-3-hydroxy-hexanoyl-ACP hydro-lyase (EC 4.2.1.0), no gene assigned.
- NADH + H+ + 4-methyl-trans-hex-2-enoyl-ACP -> NAD + 4-methyl-hexanoyl-ACP in the cytosol. 4-methyl-trans-hex-2-enoyl-ACP:NAD+ oxidoreductase (A-specific) (EC 1.3.1.0), encoded by HEAR_RS10815.
- Malonyl-acyl-carrierprotein- + 4-methyl-hexanoyl-ACP -> CO2 + ACP + 6-methyl-3-oxo-octanoyl-ACP in the cytosol. 4-methyl-hexanoyl-ACP:malonyl-[acyl-carrier-protein] C-acyltransferase (decarboxylating) (EC 2.3.1.0), encoded by HEAR_RS09640 and HEAR_RS09660.
- NADPH + H+ + 6-methyl-3-oxo-octanoyl-ACP <-> NADP + 6-methyl-3-hydroxy-octanoyl-ACP in the cytosol. 6-methyl-3-oxo-octanoyl-ACP:NADP+ oxidoreductase (EC 1.1.1.0), encoded by HEAR_RS09650.
- 6-methyl-3-hydroxy-octanoyl-ACP -> H2O + 6-methyl-trans-oct-2-enoyl-ACP in the cytosol. 6-methyl-3-hydroxy-octanoyl-ACP hydro-lyase (EC 4.2.1.0), no gene assigned.
- NADH + H+ + 6-methyl-trans-oct-2-enoyl-ACP -> NAD + 6-methyl-octanoyl-ACP in the cytosol. 6-methyl-trans-oct-2-enoyl-ACP:NAD+ oxidoreductase (A-specific) (EC 1.3.1.0), encoded by HEAR_RS10815.
- Malonyl-acyl-carrierprotein- + 6-methyl-octanoyl-ACP -> CO2 + ACP + 8-methyl-3-oxo-decanoyl-ACP in the cytosol. 6-methyl-octanoyl-ACP:malonyl-[acyl-carrier-protein] C-acyltransferase (decarboxylating) (EC 2.3.1.0), encoded by HEAR_RS09640 and HEAR_RS09660.
- NADPH + H+ + 8-methyl-3-oxo-decanoyl-ACP <-> NADP + 8-methyl-3-hydroxy-decanoyl-ACP in the cytosol. 8-methyl-3-oxo-decanoyl-ACP:NADP+ oxidoreductase (EC 1.1.1.0), encoded by HEAR_RS09650.
- 8-methyl-3-hydroxy-decanoyl-ACP -> H2O + 8-methyl-trans-dec-2-enoyl-ACP in the cytosol. 8-methyl-3-hydroxy-decanoyl-ACP hydro-lyase (EC 4.2.1.0), no gene assigned.
- NADH + H+ + 8-methyl-trans-dec-2-enoyl-ACP -> NAD + 8-methyl-decanoyl-ACP in the cytosol. 8-methyl-trans-dec-2-enoyl-ACP:NAD+ oxidoreductase (A-specific) (EC 1.3.1.0), encoded by HEAR_RS10815.
- Malonyl-acyl-carrierprotein- + 8-methyl-decanoyl-ACP -> CO2 + ACP + 10-methyl-3-oxo-dodecanoyl-ACP in the cytosol. 8-methyl-decanoyl-ACP:malonyl-[acyl-carrier-protein] C-acyltransferase (decarboxylating) (EC 2.3.1.0), encoded by HEAR_RS09640 and HEAR_RS09660.
- NADPH + H+ + 10-methyl-3-oxo-dodecanoyl-ACP <-> NADP + 10-methyl-3-hydroxy-dodecanoyl-ACP in the cytosol. 10-methyl-3-oxo-dodecanoyl-ACP:NADP+ oxidoreductase (EC 1.1.1.0), encoded by HEAR_RS09650.
- 10-methyl-3-hydroxy-dodecanoyl-ACP -> H2O + 10-methyl-trans-dodec-2-enoyl-ACP in the cytosol. 10-methyl-3-hydroxy-dodecanoyl-ACP hydro-lyase (EC 4.2.1.0), no gene assigned.
- NADH + H+ + 10-methyl-trans-dodec-2-enoyl-ACP -> NAD + 10-methyl-dodecanoyl-ACP in the cytosol. 10-methyl-trans-dodec-2-enoyl-ACP:NAD+ oxidoreductase (A-specific) (EC 1.3.1.0), encoded by HEAR_RS10815.
- Malonyl-acyl-carrierprotein- + 10-methyl-dodecanoyl-ACP -> CO2 + ACP + 12-methyl-3-oxo-tetra-decanoyl-ACP in the cytosol. 10-methyl-dodecanoyl-ACP:malonyl-[acyl-carrier-protein] C-acyltransferase (decarboxylating) (EC 2.3.1.0), encoded by HEAR_RS09640 and HEAR_RS09660.
- NADPH + H+ + 12-methyl-3-oxo-tetra-decanoyl-ACP <-> NADP + 12-methyl-3-hydroxy-tetra-decanoyl-ACP in the cytosol. 12-methyl-3-oxo-tetra-decanoyl-ACP:NADP+ oxidoreductase (EC 1.1.1.0), encoded by HEAR_RS09650.
- 12-methyl-3-hydroxy-tetra-decanoyl-ACP -> H2O + 12-methyl-trans-tetra-dec-2-enoyl-ACP in the cytosol. 12-methyl-3-hydroxy-tetra-decanoyl-ACP hydro-lyase (EC 4.2.1.0), no gene assigned.
- NADH + H+ + 12-methyl-trans-tetra-dec-2-enoyl-ACP -> NAD + 12-methyl-tetra-decanoyl-ACP in the cytosol. 12-methyl-trans-tetra-dec-2-enoyl-ACP:NAD+ oxidoreductase (A-specific) (EC 1.3.1.0), encoded by HEAR_RS10815.
- Malonyl-acyl-carrierprotein- + 12-methyl-tetra-decanoyl-ACP -> CO2 + ACP + 14-methyl-3-oxo-hexa-decanoyl-ACP in the cytosol. 12-methyl-tetra-decanoyl-ACP:malonyl-[acyl-carrier-protein] C-acyltransferase (decarboxylating) (EC 2.3.1.0), encoded by HEAR_RS09640 and HEAR_RS09660.
- NADPH + H+ + 14-methyl-3-oxo-hexa-decanoyl-ACP <-> NADP + 14-methyl-3-hydroxy-hexa-decanoyl-ACP in the cytosol. 14-methyl-3-oxo-hexa-decanoyl-ACP:NADP+ oxidoreductase (EC 1.1.1.0), encoded by HEAR_RS09650.
- 14-methyl-3-hydroxy-hexa-decanoyl-ACP -> H2O + 14-methyl-trans-hexa-dec-2-enoyl-ACP in the cytosol. 14-methyl-3-hydroxy-hexa-decanoyl-ACP hydro-lyase (EC 4.2.1.0), no gene assigned.
- NADH + H+ + 14-methyl-trans-hexa-dec-2-enoyl-ACP -> NAD + 14-methyl-hexa-decanoyl-ACP in the cytosol. 14-methyl-trans-hexa-dec-2-enoyl-ACP:NAD+ oxidoreductase (A-specific) (EC 1.3.1.0), encoded by HEAR_RS10815.
- Citrate <-> Isocitrate in the cytosol. citrate hydroxymutase (EC 4.2.1.3), encoded by HEAR_RS08260.
- -> DNA replication in the cytosol. DNA replication, encoded by HEAR_RS15840 and HEAR_RS03620 and HEAR_RS06170 and HEAR_RS06180 and HEAR_RS01235 and HEAR_RS04830 and HEAR_RS12400 and HEAR_RS00015 and HEAR_RS11995 and HEAR_RS04490 and HEAR_RS02110 and HEAR_RS06510 and HEAR_RS00005 and HEAR_RS09270 and HEAR_RS11330 and HEAR_RS03630 and HEAR_RS14435 and HEAR_RS00010 and HEAR_RS02040 and HEAR_RS10215.
- Isopentenyldiphosphate + all-trans-Heptaprenyl diphosphate -> PPi + H+ + Farnesylfarnesylgeraniol in the cytosol. rxn12008 (EC 2.5.1.-), encoded by HEAR_RS12980.
- H2O + gly-asp-L <-> Glycine + L-Aspartate in the cytosol. aminopeptidase (EC 3.4.13.18), encoded by HEAR_RS06210 or HEAR_RS11150 or HEAR_RS02600.
- H2O + Gly-Phe <-> Glycine + L-Phenylalanine in the cytosol. Gly-Phe aminopeptidase (EC 3.4.11.2), encoded by HEAR_RS06210 or HEAR_RS11150 or HEAR_RS02600.
- H2O + L-alanylglycine <-> Glycine + L-Alanine in the cytosol. aminopeptidase (EC 3.4.13.18), encoded by HEAR_RS06210 or HEAR_RS11150 or HEAR_RS02600.
- H2O + Gly-Tyr <-> Glycine + L-Tyrosine in the cytosol. Gly-Try aminopeptidase (EC 3.4.11.2), encoded by HEAR_RS06210 or HEAR_RS11150 or HEAR_RS02600.
- H2O + Gly-Gln <-> Glycine + L-Glutamine in the cytosol. aminopeptidase (EC 3.4.13.18), encoded by HEAR_RS06210 or HEAR_RS11150 or HEAR_RS02600.
- H2O + Gly-Cys <-> Glycine + L-Cysteine in the cytosol. Gly-Cys aminopeptidase (EC 3.4.11.2), encoded by HEAR_RS06210 or HEAR_RS11150 or HEAR_RS02600.
- H2O + gly-glu-L <-> L-Glutamate + Glycine in the cytosol. methionyl aminopeptidase, encoded by HEAR_RS06210 or HEAR_RS11150 or HEAR_RS02600.
- ATP + L-Glutamate + 10-Formyltetrahydrofolate -> ADP + Phosphate + H+ + 10-Formyl-THF-L-glutamate in the cytosol. 10-Formyltetrahydrofolate:L-glutamate ligase (ADP-forming) (EC 6.3.2.12, 6.3.2.17), encoded by HEAR_RS05700.
- H2O + ala-L-glu-L <-> L-Glutamate + L-Alanine in the cytosol. methionyl aminopeptidase, encoded by HEAR_RS06210 or HEAR_RS11150 or HEAR_RS02600.
- L-Glutamate + H+ + L-3-Cyanoalanine -> H2O + CO2 + gamma-Glutamyl-3-aminopropiononitrile in the cytosol. gamma-glutamyltranspeptidase family protein (EC 2.3.2.2), encoded by HEAR_RS11440 and HEAR_RS12445 and HEAR_RS11535 and HEAR_RS02815.
- H2O + ala-L-Thr-L <-> L-Alanine + L-Threonine in the cytosol. methionyl aminopeptidase, encoded by HEAR_RS06210 or HEAR_RS11150 or HEAR_RS02600.
- H2O + Ala-Gln <-> L-Alanine + L-Glutamine in the cytosol. aminopeptidase (EC 3.4.13.18), encoded by HEAR_RS06210 or HEAR_RS11150 or HEAR_RS02600.
- H2O + ala-L-asp-L <-> L-Alanine + L-Aspartate in the cytosol. aminopeptidase (EC 3.4.13.18), encoded by HEAR_RS06210 or HEAR_RS11150 or HEAR_RS02600.
- H2O + Ala-His <-> L-Alanine + L-Histidine in the cytosol. aminopeptidase (EC 3.4.13.18), encoded by HEAR_RS06210 or HEAR_RS11150 or HEAR_RS02600.
- H2O + H+ + met-L-ala-L <-> L-Alanine + L-Methionine in the cytosol. methionyl aminopeptidase, encoded by HEAR_RS06210 or HEAR_RS11150 or HEAR_RS02600.
- H2O + Gly-Met <-> Glycine + L-Methionine in the cytosol. aminopeptidase (EC 3.4.13.18), encoded by HEAR_RS06210 or HEAR_RS11150 or HEAR_RS02600.
- H2O + Gly-Leu <-> Glycine + L-Leucine in the cytosol. Gly-Leu aminopeptidase (EC 3.4.11.2), encoded by HEAR_RS06210 or HEAR_RS11150 or HEAR_RS02600.
- H2O + gly-asn-L <-> Glycine + L-Asparagine in the cytosol. methionyl aminopeptidase, encoded by HEAR_RS06210 or HEAR_RS11150 or HEAR_RS02600.
- NAD + TTP <-> NADP + H+ + dTDP in the cytosol. NAD kinase (dTTP) (EC 2.7.1.23), encoded by HEAR_RS12345.
- H2O + gly-pro-L -> Glycine + L-Proline in the cytosol. methionyl aminopeptidase, encoded by HEAR_RS06210 or HEAR_RS11150 or HEAR_RS02600.
- ATP + CoA + fa4 -> PPi + AMP + fa4coa in the cytosol. FACOAL150(anteiso) (EC 6.2.1.3), encoded by HEAR_RS01035.
- ATP + H2CO3 + AIR -> ADP + Phosphate + H+ + 5'-Phosphoribosyl-4-carboxy-5-aminoimidazole in the cytosol. NCAIR synthetase and NCAIR mutase, encoded by HEAR_RS12120 and HEAR_RS12125.
- NADH + H+ + 14-methyl-trans-pentadec-2-enoyl-ACP -> NAD + 14-methyl-pentadecanoyl-ACP in the cytosol. 14-methyl-trans-pentadec-2-enoyl-ACP:NAD+ oxidoreductase (A-specific) (EC 1.3.1.0), encoded by HEAR_RS10815.
- H2O + AIR <-> 0.5 O2 + Phosphate + H+ + Glycolaldehyde + Toxopyrimidine in the cytosol. 4-amino-5-hydroxymethyl-2-methylpyrimidine synthetase, encoded by HEAR_RS01570.
- Acetyl-CoA + Carboxybiotin-carboxyl-carrier protein -> Malonyl-CoA + Holo-[carboxylase] in the cytosol. Acetyl-CoA:carbon-dioxide ligase (ADP-forming) (EC 6.4.1.2), encoded by HEAR_RS05695 and HEAR_RS05985.
- NADH + H+ + 10-methyl-trans-undec-2-enoyl-ACP -> NAD + 10-methyl-undecanoyl-ACP in the cytosol. 10-methyl-trans-undec-2-enoyl-ACP:NAD+ oxidoreductase (A-specific) (EC 1.3.1.0), encoded by HEAR_RS10815.
- Malonyl-acyl-carrierprotein- + 10-methyl-undecanoyl-ACP -> CO2 + ACP + 12-methyl-3-oxo-tridecanoyl-ACP in the cytosol. 10-methyl-undecanoyl-ACP:malonyl-[acyl-carrier-protein] C-acyltransferase (decarboxylating) (EC 2.3.1.0), encoded by HEAR_RS09640 and HEAR_RS09660.
- NADPH + H+ + 12-methyl-3-oxo-tridecanoyl-ACP <-> NADP + 12-methyl-3-hydroxy-tridecanoyl-ACP in the cytosol. 12-methyl-3-oxo-tridecanoyl-ACP:NADP+ oxidoreductase (EC 1.1.1.0), encoded by HEAR_RS09650.
- NADH + H+ + 6-methyl-trans-hept-2-enoyl-ACP -> NAD + 6-methyl-heptanoyl-ACP in the cytosol. 6-methyl-trans-hept-2-enoyl-ACP:NAD+ oxidoreductase (A-specific) (EC 1.3.1.0), encoded by HEAR_RS10815.
- Malonyl-acyl-carrierprotein- + 6-methyl-heptanoyl-ACP -> CO2 + ACP + 8-methyl-3-oxo-nonanoyl-ACP in the cytosol. 6-methyl-heptanoyl-ACP:malonyl-[acyl-carrier-protein] C-acyltransferase (decarboxylating) (EC 2.3.1.0), encoded by HEAR_RS09640 and HEAR_RS09660.
- NADPH + H+ + 8-methyl-3-oxo-nonanoyl-ACP <-> NADP + 8-methyl-3-hydroxy-nonanoyl-ACP in the cytosol. 8-methyl-3-oxo-nonanoyl-ACP:NADP+ oxidoreductase (EC 1.1.1.0), encoded by HEAR_RS09650.
- H+ + dATP + GMP <-> GDP + dADP in the cytosol. guanylate kinase (GMP:dATP), encoded by HEAR_RS09890.
- -> RNA transcription in the cytosol. RNA transcription, encoded by HEAR_RS16355 and HEAR_RS09590 and HEAR_RS11315 and HEAR_RS14815 and HEAR_RS13730 and HEAR_RS14655 and HEAR_RS02865 and HEAR_RS16240 and HEAR_RS02045 and HEAR_RS14810.
- O2 + 4 H+ + 4 Cytochrome c2+ <-> 2 H2O + 4 Cytochrome c3+ in the cytosol. Ferrocytochrome-c:oxygen oxidoreductase (EC 1.7.2.1, 1.9.3.1), encoded by HEAR_RS05165 or HEAR_RS13600 or HEAR_RS07570 or HEAR_RS05170 or HEAR_RS13595 or HEAR_RS05175 or HEAR_RS07580 or HEAR_RS07585 or HEAR_RS13585.
- H2O + Ala-Leu -> L-Alanine + L-Leucine in the cytosol. aminopeptidase (EC 3.4.13.18), encoded by HEAR_RS06210 or HEAR_RS11150 or HEAR_RS02600.
- ATP + CoA + fa12 -> PPi + AMP + fa12coa in the cytosol. FACOAL170(anteiso) (EC 6.2.1.3), encoded by HEAR_RS01035.
- O2 + 2-Octaprenyl-6-methoxyphenol -> H2O + 2-Octaprenyl-6-methoxy-1,4-benzoquinone in the cytosol. 2-octaprenyl-6-methoxyphenol hydroxylase, encoded by HEAR_RS01690.
- -> Protein biosynthesis in the cytosol. Protein biosynthesis, encoded by HEAR_RS14695 and HEAR_RS14735 and HEAR_RS01155 and HEAR_RS14765 and HEAR_RS11490 and HEAR_RS03205 and HEAR_RS14780 and HEAR_RS14685 and HEAR_RS01755 and HEAR_RS14775 and HEAR_RS14715 and HEAR_RS05975 and HEAR_RS14825 and HEAR_RS04725 and HEAR_RS14660 and HEAR_RS08335 and HEAR_RS01750 and HEAR_RS12970 and HEAR_RS14805 and HEAR_RS08505 and HEAR_RS10035 and HEAR_RS00770 and HEAR_RS02825 and HEAR_RS11395 and HEAR_RS09670 and HEAR_RS14720 and HEAR_RS10115 and HEAR_RS12975 and HEAR_RS08350 and HEAR_RS01120 and HEAR_RS03875 and HEAR_RS14705 and HEAR_RS02855 and HEAR_RS14740 and HEAR_RS05990 and HEAR_RS14785 and HEAR_RS14710 and HEAR_RS14800 and HEAR_RS14820 and HEAR_RS14770 and HEAR_RS02030 and HEAR_RS14670 and HEAR_RS01215 and HEAR_RS10370 and HEAR_RS16245 and HEAR_RS13235 and HEAR_RS14730 and HEAR_RS00765 and HEAR_RS01115 and HEAR_RS12390 and HEAR_RS00540 and HEAR_RS14755 and HEAR_RS14665 and HEAR_RS04510 and HEAR_RS06215 and HEAR_RS14745 and HEAR_RS14700 and HEAR_RS14760 and HEAR_RS14830 and HEAR_RS11485 and HEAR_RS14650 and HEAR_RS10030 and HEAR_RS10045 and HEAR_RS00405 and HEAR_RS00775 and HEAR_RS02870 and HEAR_RS04515 and HEAR_RS14750 and HEAR_RS14690 and HEAR_RS08340 and HEAR_RS08330 and HEAR_RS05880 and HEAR_RS08325 and HEAR_RS14725.
- 45 UDPglucuronate + 45 UDP-N-acetyl-D-galactosamine <-> 45 UDP + 45 UMP + teichuronic acid (GlcA + GalNac, 45 repeating unit) in the cytosol. teichuronic acid (n=45), unlinked, GalNAc-GlcA repeated, encoded by HEAR_RS05270.
- ALCTT <-> 2-Oxo-3-hydroxyisovalerate in the cytosol. 2-Acetolactate methylmutase (EC 5.4.99.3), encoded by HEAR_RS05765.
- hexadecanoyl-acp + Malonyl-acyl-carrierprotein- -> CO2 + ACP + 3-Oxooctodecanoyl-ACP in the cytosol. 3-Oxooctodecanoyl-ACP:malonyl-[acyl-carrier-protein] C-acyltransferase (decarboxylating) (EC 2.3.1.0), encoded by HEAR_RS09640 and HEAR_RS09660.
- NADPH + H+ + 3-Oxooctodecanoyl-ACP <-> NADP + 3-Hydroxyoctodecanoyl-ACP in the cytosol. 3-Hydroxyoctodecanoyl-ACP:NADP+ oxidoreductase (EC 1.1.1.0), encoded by HEAR_RS09650.
- H2O + 5-Hydroxyisourate -> CO2 + H+ + (R)-Allantoin in the cytosol. rxn04132, no gene assigned.
- D-mannose-6-phosphate <-> D-fructose-6-phosphate in the cytosol. D-mannose-6-phosphate aldose-ketose-isomerase (EC 5.3.1.8), encoded by HEAR_RS03330.
- D-glucose-6-phosphate <-> D-fructose-6-phosphate in the cytosol. D-glucose-6-phosphate aldose-ketose-isomerase (EC 5.3.1.9), encoded by HEAR_RS05015.
- ATP + CoA + fa1 -> PPi + AMP + fa1coa in the cytosol. FACOAL140(ISO) (EC 6.2.1.3), encoded by HEAR_RS01035.
- H+ + Malonate -> CO2 + Acetate in the cytosol. malonate carboxy-lyase (biotin-independent/biotin-dependent) (EC 4.1.1.88, 4.1.1.89), encoded by HEAR_RS06860 and HEAR_RS06840 and HEAR_RS06855 and HEAR_RS06850 and HEAR_RS06845.
- Quinol + 2 NO <-> H2O + Chinone + Nitrous oxide in the cytosol. Nitrous-oxide:(acceptor) oxidoreductase (NO-forming) (EC 1.7.99.7), encoded by HEAR_RS00195 and HEAR_RS07695.
- NADH + H+ + 4-methyl-trans-pent-2-enoyl-ACP -> NAD + 4-methyl-pentanoyl-ACP in the cytosol. 4-methyl-trans-pent-2-enoyl-ACP:NAD+ oxidoreductase (A-specific) (EC 1.3.1.0), encoded by HEAR_RS10815.
- Malonyl-acyl-carrierprotein- + 4-methyl-pentanoyl-ACP -> CO2 + ACP + 6-methyl-3-oxo-heptanoyl-ACP in the cytosol. 4-methyl-pentanoyl-ACP:malonyl-[acyl-carrier-protein] C-acyltransferase (decarboxylating) (EC 2.3.1.0), encoded by HEAR_RS09640 and HEAR_RS09660.
- NADPH + H+ + 6-methyl-3-oxo-heptanoyl-ACP <-> NADP + 6-methyl-3-hydroxy-heptanoyl-ACP in the cytosol. 6-methyl-3-oxo-heptanoyl-ACP:NADP+ oxidoreductase (EC 1.1.1.0), encoded by HEAR_RS09650.
- NADH + H+ + 12-methyl-trans-tridec-2-enoyl-ACP -> NAD + 12-methyl-tridecanoyl-ACP in the cytosol. 12-methyl-trans-tridec-2-enoyl-ACP:NAD+ oxidoreductase (A-specific) (EC 1.3.1.0), encoded by HEAR_RS10815.
- Malonyl-acyl-carrierprotein- + 12-methyl-tridecanoyl-ACP -> CO2 + ACP + 14-methyl-3-oxo-pentadecanoyl-ACP in the cytosol. 12-methyl-tridecanoyl-ACP:malonyl-[acyl-carrier-protein] C-acyltransferase (decarboxylating) (EC 2.3.1.0), encoded by HEAR_RS09640 and HEAR_RS09660.
- NADPH + H+ + 14-methyl-3-oxo-pentadecanoyl-ACP <-> NADP + 14-methyl-3-hydroxy-pentadecanoyl-ACP in the cytosol. 14-methyl-3-oxo-pentadecanoyl-ACP:NADP+ oxidoreductase (EC 1.1.1.0), encoded by HEAR_RS09650.
- H2O + Glycerone-phosphate -> Phosphate + Glycerone in the cytosol. Glycerone phosphate phosphohydrolase (alkaline optimum) (EC 3.1.3.1, 3.1.3.2), encoded by HEAR_RS00740.
- H+ + Glycerol-3-phosphate + Palmitoyl-CoA -> CoA + 1-hexadecanoyl-sn-glycerol 3-phosphate in the cytosol. glycerol-3-phosphate: acyl-coa acyltransferase (16:0) (EC 2.3.1.15), encoded by HEAR_RS01960 and HEAR_RS09665.
- Palmitoyl-CoA + 1-hexadecanoyl-sn-glycerol 3-phosphate -> CoA + 1,2-dihexadecanoyl-sn-glycerol 3-phosphate in the cytosol. palmitoyl-1-acylglycerol-3-phosphate O-acyltransferase (EC 2.3.1.51), encoded by HEAR_RS01740 and HEAR_RS12730.
- 4a-Hydroxytetrahydrobiopterin <-> H2O + Dihydrobiopterin in the cytosol. 4a-hydroxytetrahydrobiopterin hydro-lyase (EC 4.2.1.96), encoded by HEAR_RS04015.
- ATP + CoA + fa11 -> PPi + AMP + fa11coa in the cytosol. FACOAL170(ISO) (EC 6.2.1.3), encoded by HEAR_RS01035.
- ATP + CoA + fa3 -> PPi + AMP + fa3coa in the cytosol. FACOAL150(ISO) (EC 6.2.1.3), encoded by HEAR_RS01035.
- NAD + Dihydrolipoamide <-> NADH + H+ + Lipoamide in the cytosol. Dihydrolipoamide:NAD+ oxidoreductase (EC 1.8.1.4), encoded by HEAR_RS15685 or HEAR_RS08195 or HEAR_RS03430.
- NADH + H+ + 8-methyl-trans-non-2-enoyl-ACP -> NAD + 8-methyl-nonanoyl-ACP in the cytosol. 8-methyl-trans-non-2-enoyl-ACP:NAD+ oxidoreductase (A-specific) (EC 1.3.1.0), encoded by HEAR_RS10815.
- Malonyl-acyl-carrierprotein- + 8-methyl-nonanoyl-ACP -> CO2 + ACP + 10-methyl-3-oxo-undecanoyl-ACP in the cytosol. 8-methyl-nonanoyl-ACP:malonyl-[acyl-carrier-protein] C-acyltransferase (decarboxylating) (EC 2.3.1.0), encoded by HEAR_RS09640 and HEAR_RS09660.
- NADPH + H+ + 10-methyl-3-oxo-undecanoyl-ACP <-> NADP + 10-methyl-3-hydroxy-undecanoyl-ACP in the cytosol. 10-methyl-3-oxo-undecanoyl-ACP:NADP+ oxidoreductase (EC 1.1.1.0), encoded by HEAR_RS09650.
- H2O + 5-Hydroxyisourate -> CO2 + H+ + Allantoin in the cytosol. rxn04133, no gene assigned.
- H2O + NG,NG-Dimethyl-L-arginine -> Citrulline + (CH3)2NH in the cytosol. Nomega,Nomega'-dimethyl-L-arginine dimethylamidohydrolase (EC 3.5.3.18), encoded by HEAR_RS00560.
- NADP + Protein dithiol <-> NADPH + H+ + Protein disulfide in the cytosol. protein-dithiol:NADP+ oxidoreductase (EC 1.8.1.8), encoded by HEAR_RS14640.
- H2O + Cystathionine -> NH3 + Pyruvate + Homocysteine in the cytosol. Cystathionine L-homocysteine-lyase (deaminating) (EC 4.4.1.8), encoded by HEAR_RS08900.
- TPP + ALCTT <-> Pyruvate + 2-Hydroxyethyl-ThPP in the cytosol. 2-Acetolactate pyruvate-lyase (carboxylating) (EC 2.2.1.6), encoded by HEAR_RS05755 and HEAR_RS05760.
- 2-Oxobutyrate + 2-Hydroxyethyl-ThPP <-> TPP + 2-Aceto-2-hydroxybutanoate in the cytosol. (S)-2-Aceto-2-hydroxybutanoate pyruvate-lyase (carboxylating) (EC 2.2.1.6), encoded by HEAR_RS05755 and HEAR_RS05760.
- NADH + H+ + trans-Octodec-2-enoyl-ACP -> NAD + Octodecanoyl-ACP in the cytosol. trans-Octodec-2-enoyl-ACP:NAD+ oxidoreductase (A-specific) (EC 1.3.1.0), encoded by HEAR_RS10815.
- H2O + Adenosine 3-5-bisphosphate -> Phosphate + AMP in the cytosol. Adenosine 3',5'-bisphosphate 3'-phosphohydrolase (EC 3.1.3.7), no gene assigned.
- 2 H2O + 2 Tiglyl-CoA -> O2 + 2 2-Methylbutyryl-CoA in the cytosol. (S)-2-methylbutanoyl-CoA:oxygen 2,3-oxidoreductase (EC 1.3.99.2), no gene assigned.
- 2-Oxoglutarate + H+ + Isochorismate -> CO2 + Pyruvate + SHCHC in the cytosol. menaquinone biosynthesis protein-related (EC 2.5.1.64, 4.1.1.71, 4.1.3.-), no gene assigned.
- S-Adenosyl-L-methionine + Tetrahydropteroyltri-L-glutamate -> S-Adenosyl-homocysteine + H+ + 5-Methyltetrahydropteroyltri-L-glutamate in the cytosol. Methyltransferase (EC 2.1.1.-), encoded by HEAR_RS09920.
- H2O + trdox + Peptide-L-methionine <-> trdrd + Peptide-L-methionine (R)-S-oxide in the cytosol. peptide-methionine:thioredoxin-disulfide S-oxidoreductase (EC 1.8.4.12), encoded by HEAR_RS08015.
- H2O2 + trdrd -> 2 H2O + trdox in the cytosol. hydrogen peroxide reductase (thioredoxin) (EC 1.11.1.-), encoded by HEAR_RS11775 and HEAR_RS03220.
- S-Adenosyl-L-methionine + Putrescine -> CO2 + 5-Methylthioadenosine + Spermidine in the cytosol. Spermidine synthase, no gene assigned.
- H+ + 5-Methylthioadenosine + L-Homoserine -> H2O + S-Adenosyl-L-methionine in the cytosol. S-Adenosyl-L-methionine hydrolase (EC 3.3.1.2), no gene assigned.